Transport of unknown mechanism in an organism or community that the file does not name
Subsystem of SRR9220652.asm1 (Gibbons-Lab/2021_microbiome_course_data), a genome-scale metabolic model of an organism or community that the file does not name. It holds 6 reactions and 1 gene.
The model file names no subsystems; reactions are grouped by the subsystem or pathway that their identifiers have in BiGG, VMH, KEGG or MetaCyc, so a group may be only a fragment of its pathway.

reaction | equation | compartment | EC | gene rule | PMID
4 Aminobenzoate mitochondrial transport via diffusion | 4-Aminobenzoate [cytosol] <=> 4-Aminobenzoate [extracellular space] | several | - | - | -
Acetamide transport, extracellular | Acetamide [extracellular space] => Acetamide [cytosol] | several | - | - | -
Release of biotin across the basolatral membrane | Biotin [cytosol] <=> Biotin [extracellular space] | several | - | k141_158_6 | -
DH23t | 2,3-Dihydroxybenzoate [cytosol] + H+ [cytosol] => 2,3-dihydroxybenzoate [extracellular space] | several | - | - | -
IBTOLt | Isobutanol [cytosol] => Isobutanol [extracellular space] | several | - | - | -
Transport of (R)-Pantothenate | (R)-Pantothenate [extracellular space] <=> (R)-Pantothenate [cytosol] | several | - | - | -